Porphyrin and chlorophyll metabolism in Synechococcus sp. PCC 7502
Subsystem of Path2Models BMID000000142420, a genome-scale metabolic model of Synechococcus sp. PCC 7502. It holds 62 reactions and 47 genes.
The model assigns no subsystems; reactions are grouped by the KEGG pathway of their KEGG reaction, so a group may be only a fragment of its pathway. Arrows are two-way because the pipeline did not curate directions.

1. Bilirubin:NAD+ oxidoreductase (MNXR5441_i), EC 1.3.1.24
   H(+) + NADH(2-) + biliverdin(2-) <-> bilirubin(2-) + NAD(+)  (intracellular)
   Genes: Syn7502_02676

2. Bilirubin:NADP+ oxidoreductase (MNXR956_i), EC 1.3.1.24
   H(+) + biliverdin(2-) + NADPH <-> NADP(+) + bilirubin(2-)  (intracellular)
   Genes: Syn7502_02676

3. magnesium-protoporphyrin-IX 13-monomethyl ester,NADPH:oxygen oxidoreductase (hydroxylating) (MNXR37661_i), EC 1.14.13.81
   2 H2O + NADP(+) + divinyl protochlorophyllide a <-> H(+) + dioxygen + NADPH + 131-oxo-magnesium-protoporphyrin IX 13-monomethyl ester  (intracellular)
   Genes: Syn7502_00420 or Syn7502_03308

4. magnesium-protoporphyrin-IX 13-monomethyl ester,NADPH:oxygen oxidoreductase (hydroxylating) (MNXR37660_i), EC 1.14.13.81
   2 H2O + NADP(+) + 131-oxo-magnesium-protoporphyrin IX 13-monomethyl ester <-> H(+) + dioxygen + NADPH + 131-hydroxy-magnesium-protoporphyrin IX 13-monomethyl ester  (intracellular)
   Genes: Syn7502_00420 or Syn7502_03308

5. magnesium-protoporphyrin-IX 13-monomethyl ester,NADPH:oxygen oxidoreductase (hydroxylating) (MNXR51738_i), EC 1.14.13.81
   H2O + NADP(+) + 131-hydroxy-magnesium-protoporphyrin IX 13-monomethyl ester <-> H(+) + dioxygen + NADPH + magnesium-protoporphyrin IX 13-monomethyl ester  (intracellular)
   Genes: Syn7502_00420 or Syn7502_03308

6. S-adenosyl-L-methionine:magnesium-protoporphyrin-IX O-methyltransferase (MNXR51131_i), EC 2.1.1.11
   S-adenosyl-L-homocysteine + magnesium-protoporphyrin IX 13-monomethyl ester <-> S-adenosyl-L-methionine + Mg-protoporphyrin  (intracellular)
   Genes: Syn7502_03500

7. coproporphyrinogen-III:S-adenosyl-L-methionine oxidoreductase(decarboxylating) (MNXR1273_i), EC 1.3.99.22
   2 CO(2) + 2 5'-deoxyadenosine + protoporphyrinogen(2-) + 2 L-methionine zwitterion <-> 2 S-adenosyl-L-methionine + coproporphyrinogen III(4-)  (intracellular)
   Genes: Syn7502_03580 or Syn7502_02516

8. S-adenosyl-L-methionine:uroporphyrin-III C-methyltransferase (MNXR32574_i), EC 2.1.1.107
   H(+) + 2 S-adenosyl-L-homocysteine + dihydrosirohydrochlorin <-> 2 S-adenosyl-L-methionine + uroporphyrinogen III(8-)  (intracellular)
   Genes: Syn7502_00499 or Syn7502_00760

9. S-adenosyl-L-methionine:cobalt-factor-II C20-methyltransferase (MNXR59918_i), EC 2.1.1.151
   H(+) + S-adenosyl-L-homocysteine + cobalt-factor III <-> S-adenosyl-L-methionine + cobalt-sirohydrochlorin  (intracellular)
   Genes: Syn7502_02114

10. R05809 (MNXR30917_i), EC 2.1.1.131
   S-adenosyl-L-homocysteine + cobalt-precorrin 4 <-> S-adenosyl-L-methionine + cobalt-precorrin 3  (intracellular)
   Genes: Syn7502_00518

11. cobalt-precorrin-4 methyltransferase (MNXR30918_i), EC 2.1.1.133
   H(+) + S-adenosyl-L-homocysteine + cobalt-precorrin 5 <-> S-adenosyl-L-methionine + cobalt-precorrin 4  (intracellular)
   Genes: Syn7502_01928

12. S-adenosyl-L-methionine:precorrin-7 C15-methyltransferase (C-12-decarboxylating) (MNXR60513_i), EC 2.1.1.196
   H(+) + S-adenosyl-L-homocysteine + cobalt-precorrin-8X <-> S-adenosyl-L-methionine + cobalt-precorrin-7  (intracellular)
   Genes: Syn7502_00462

13. S-adenosyl-L-methionine:precorrin-4 C20-methyltransferase (MNXR32098_i), EC 2.1.1.130
   H(+) + precorrin-3A(7-) + S-adenosyl-L-homocysteine <-> S-adenosyl-L-methionine + dihydrosirohydrochlorin  (intracellular)
   Genes: Syn7502_02114

14. S-adenosyl-L-methionine:precorrin-3B C17-methyltransferase (MNXR4114_i), EC 2.1.1.131
   2 H(+) + precorrin-4(8-) + S-adenosyl-L-homocysteine <-> precorrin-3B(7-) + S-adenosyl-L-methionine  (intracellular)
   Genes: Syn7502_00518

15. S-adenosyl-L-methionine:precorrin-4 C11 methyltransferase (MNXR4113_i), EC 2.1.1.133
   H(+) + precorrin-5(8-) + S-adenosyl-L-homocysteine <-> precorrin-4(8-) + S-adenosyl-L-methionine  (intracellular)
   Genes: Syn7502_01928

16. S-Adenosyl-L-methionine:1-precorrin-6Y C5,15-methyltransferase (C-12-decarboxylating) (MNXR32100_i), EC 2.1.1.132
   2 H(+) + CO(2) + precorrin-8X(7-) + 2 S-adenosyl-L-homocysteine <-> 2 S-adenosyl-L-methionine + precorrin-6B  (intracellular)
   Genes: Syn7502_02229

17. S-adenosyl-L-methionine:cobalt-precorrin-5B (C1)-methyltransferase (MNXR60511_i), EC 2.1.1.195
   2 H(+) + S-adenosyl-L-homocysteine + cobalt-precorrin-6A <-> S-adenosyl-L-methionine + Cobalt-precorrin 5B  (intracellular)
   Genes: Syn7502_01932

18. cobalt-precorrin 5A acylhydrolase (MNXR60510_i), EC 3.7.1.12
   H(+) + acetaldehyde + Cobalt-precorrin 5B <-> 2 H(+) + H2O + cobalt-precorrin 5  (intracellular)
   Genes: Syn7502_00518

19. precorrin-6Y:NADP+ oxidoreductase (MNXR32809_i), EC 1.3.1.54
   H(+) + H(+) + precorrin-6A + NADPH <-> NADP(+) + precorrin-6B  (intracellular)
   Genes: Syn7502_02230

20. chlorophyllide-a:NADP+ 7,8-oxidoreductase (MNXR60061_i), EC 1.3.1.33
   H(+) + NADPH + divinyl protochlorophyllide a <-> Divinyl chlorophyllide a + NADP(+)  (intracellular)
   Genes: Syn7502_01296

21. Chlorophyllide-a:NADP+ 7,8-oxidoreductase (MNXR38018_i), EC 1.3.1.33
   H(+) + NADPH + monovinyl protochlorophyllide a <-> NADP(+) + chlorophyllide a  (intracellular)
   Genes: Syn7502_01296 or Syn7502_00235 or Syn7502_02381 or Syn7502_02382

22. chlorophyllide-a:phytyl-diphosphate phytyltransferase (MNXR56266_i), EC 2.5.1.62, 3.1.1.14
   H(+) + diphosphate(3-) + chlorophyll a <-> H(+) + chlorophyllide a + Phytyl diphosphate  (intracellular)
   Genes: Syn7502_01650

23. ATP-dependent ferredoxin:protochlorophyllide-a 7,8-oxidoreductase (MNXR60060_i), EC 1.3.7.7
   reduced ferredoxin + 2 ATP + chlorophyllide a <-> oxidized ferredoxin + 2 ADP + 2 phosphate + monovinyl protochlorophyllide a  (intracellular)
   Genes: Syn7502_00235 or Syn7502_02381 or Syn7502_02382 or Syn7502_01296

24. (3Z)-phycocyanobilin:ferredoxin oxidoreductase (MNXR59920_i), EC 1.3.7.5
   reduced ferredoxin + biliverdin(2-) <-> oxidized ferredoxin + (3Z)-Phycocyanobilin  (intracellular)
   Genes: Syn7502_00698

25. chlorophyll chlorophyllidohydrolase (MNXR37702_i), EC 3.1.1.14
   H2O + chlorophyll a <-> H(+) + phytol + chlorophyllide a  (intracellular)
   Genes: Syn7502_01650

26. chlorophyll chlorophyllidohydrolase (MNXR61028_i), EC 3.1.1.14
   H(+) + phytol + chlorophyllide b <-> chlorophyll b + H2O  (intracellular)
   Genes: Syn7502_01650

27. chlorophyllide-b:phytyl-diphosphate phytyltransferase (MNXR61027_i), EC 2.5.1.-, 2.5.1.62
   H(+) + chlorophyll b + diphosphate(3-) <-> H(+) + Phytyl diphosphate + chlorophyllide b  (intracellular)
   Genes: Syn7502_01650

28. L-glutamate-semialdehyde: NADP+ oxidoreductase(L-glutamyl-tRNA(Glu)-forming) (MNXR48203_i), EC 1.2.1.70
   H(+) + NADPH + L-glutamyl-tRNA(Glu) <-> (S)-4-amino-5-oxopentanoic acid zwitterion + NADP(+) + tRNA(Glu)  (intracellular)
   Genes: Syn7502_00136

29. (S)-4-Amino-5-oxopentanoate 4,5-aminomutase (MNXR2422_i), EC 5.4.3.8
   5-aminolevulinate <-> (S)-4-amino-5-oxopentanoic acid zwitterion  (intracellular)
   Genes: Syn7502_00343

30. R05812 (MNXR55165_i), EC 1.3.1.54
   H(+) + cobalt-precorrin-6A + NADPH <-> NADP(+) + cobalt-dihydro-precorrin 6  (intracellular)
   Genes: Syn7502_02230

31. R09058 (MNXR61022_i)
   3 H(+) + H(+) + Geranylgeranyl diphosphate + 3 NADPH + Bacteriochlorophyllide a <-> diphosphate(3-) + bacteriochlorophyll a + 3 NADP(+)  (intracellular)
   Genes: Syn7502_01650 or Syn7502_00552

32. R09057 (MNXR61021_i)
   3 H(+) + Bacteriochlorophyllide b + Geranylgeranyl diphosphate + 3 NADPH <-> diphosphate(3-) + 3 NADP(+) + Bacterio-chlorophyll b  (intracellular)
   Genes: Syn7502_01650 or Syn7502_00552

33. protoheme IX farnesyltransferase (MNXR55622_i), EC 2.5.1.-
   H2O + heme b + Farnesyl diphosphate <-> diphosphate(3-) + ferroheme o  (intracellular)
   Genes: Syn7502_00924

34. R07412 (MNXR2936_i)
   ferroheme o <-> heme a  (intracellular)
   Genes: Syn7502_00923

35. L-glutamate:tRNA(Glu) ligase (AMP-forming) (MNXR48752_i), EC 6.1.1.17, 6.1.1.24
   ATP + L-glutamate + tRNA(Glu) <-> diphosphate(3-) + AMP + L-glutamyl-tRNA(Glu)  (intracellular)
   Genes: Syn7502_01746

36. R05222 (MNXR356_i), EC 2.7.7.62
   H(+) + GTP + adenosylcobinamide phosphate(1-) <-> diphosphate(3-) + adenosylcobinamide-GDP  (intracellular)
   Genes: Syn7502_02910

37. R05223 (MNXR496_i), EC 2.7.8.26
   H(+) + GMP(3-) + adenosylcobalamin <-> adenosylcobinamide-GDP + alpha-ribazole  (intracellular)
   Genes: Syn7502_03319

38. Uroporphyrinogen-III carboxy-lyase (MNXR5288_i), EC 4.1.1.37
   4 H(+) + uroporphyrinogen III(8-) <-> 4 CO(2) + coproporphyrinogen III(4-)  (intracellular)
   Genes: Syn7502_00079

39. Coproporphyrinogen:oxygen oxidoreductase(decarboxylating) (MNXR1272_i), EC 1.3.3.3
   2 H(+) + dioxygen + coproporphyrinogen III(4-) <-> 2 CO(2) + 2 H2O + protoporphyrinogen(2-)  (intracellular)
   Genes: Syn7502_02516 or Syn7502_03580

40. Uroporphyrinogen I carboxy-lyase (MNXR5289_i), EC 4.1.1.37
   4 H(+) + uroporphyrinogen I <-> 4 CO(2) + coproporphyrinogen I  (intracellular)
   Genes: Syn7502_00079

41. Hydroxymethylbilane hydro-lyase(cyclizing) (MNXR5287_i), EC 4.2.1.75
   H2O + uroporphyrinogen III(8-) <-> preuroporphyrinogen(8-)  (intracellular)
   Genes: Syn7502_00760

42. porphobilinogen:(4-[2-carboxyethyl]-3-[carboxymethyl]pyrrol-2-yl)methyltransferase (hydrolysing) (MNXR2980_i), EC 2.5.1.61, 4.2.1.24, 4.3.1.8
   H2O + 4 porphobilinogen(1-) <-> 4 NH4(+) + preuroporphyrinogen(8-)  (intracellular)
   Genes: Syn7502_00713

43. Magnesium-protoporphyrin IX chelatase (MNXR55730_i), EC 6.6.1.1
   H2O + ATP + Mg(2+) + Protoporphyrin <-> 3 H(+) + ADP + phosphate + Mg-protoporphyrin  (intracellular)
   Genes: Syn7502_00688 or Syn7502_01826 or Syn7502_02314

44. R06268 (MNXR60055_i)
   H2O + an oxidized electron acceptor + magnesium-protoporphyrin IX 13-monomethyl ester <-> AH2 + 131-hydroxy-magnesium-protoporphyrin IX 13-monomethyl ester  (intracellular)
   Genes: Syn7502_00420 or Syn7502_03308

45. R06269 (MNXR60056_i)
   AH2 + 131-oxo-magnesium-protoporphyrin IX 13-monomethyl ester <-> an oxidized electron acceptor + 131-hydroxy-magnesium-protoporphyrin IX 13-monomethyl ester  (intracellular)
   Genes: Syn7502_00420 or Syn7502_03308

46. R06270 (MNXR60057_i)
   AH2 + divinyl protochlorophyllide a <-> an oxidized electron acceptor + 131-oxo-magnesium-protoporphyrin IX 13-monomethyl ester  (intracellular)
   Genes: Syn7502_00420 or Syn7502_03308

47. Hemoglobin:oxygen oxidoreductase (alpha-methylene-oxydizing, hydroxylating) (MNXR59514_i), EC 1.14.99.3
   Fe(3+) + 3 H2O + carbon monoxide(1+) + biliverdin(2-) + FAD + globin <-> FADH2 + 3 dioxygen + hemoglobin  (intracellular)
   Genes: Syn7502_00363 or Syn7502_00422

48. protoheme ferro-lyase (protoporphyrin-forming) (MNXR55401_i), EC 4.99.1.1
   2 H(+) + heme b <-> Fe(2+) + Protoporphyrin  (intracellular)
   Genes: Syn7502_00087

49. 5-aminolevulinate hydro-lyase (adding 5-aminolevulinate and cyclizing; porphobilinogen-forming) (MNXR4380_i), EC 4.2.1.24
   H(+) + 2 H2O + porphobilinogen(1-) <-> 2 5-aminolevulinate  (intracellular)
   Genes: Syn7502_02036

50. Precorrin 8X 11,12-methylmutase (MNXR32101_i), EC 5.4.1.2
   H(+) + precorrin-8X(7-) <-> hydrogenobyrinate  (intracellular)
   Genes: Syn7502_01376 or Syn7502_02115

51. R05224 (MNXR36169_i), EC 6.3.5.9
   2 H2O + 2 ATP + 2 L-glutamine zwitterion + hydrogenobyrinate <-> 2 H(+) + 2 ADP + 2 L-glutamate + 2 phosphate + hydrogenobyrinate a,c-diamide  (intracellular)
   Genes: Syn7502_00505

52. cobyrinate:L-glutamine amido-ligase (ADP-forming) (MNXR36227_i), EC 6.3.5.11
   2 H(+) + 2 ADP + 2 L-glutamate + 2 phosphate + cob(II)yrinic acid a,c diamide(4-) <-> cob(II)yrinate(6-) + 2 H2O + 2 ATP + 2 L-glutamine zwitterion  (intracellular)
   Genes: Syn7502_00505

53. R05814 (MNXR55166_i), EC 5.4.1.2
   cob(II)yrinate(6-) <-> cobalt-precorrin-8X  (intracellular)
   Genes: Syn7502_01376 or Syn7502_02115

54. R05225 (MNXR36170_i), EC 6.3.5.10
   4 H(+) + 4 ADP + adenosylcobyrate + 4 L-glutamate + 4 phosphate <-> adenosylcob(III)yrinate a,c-diamide + 4 H2O + 4 ATP + 4 L-glutamine zwitterion  (intracellular)
   Genes: Syn7502_03314

55. ATP:cob(I)yrinic acid-a,c-diamide Cobeta-adenosyltransferase (MNXR55175_i), EC 2.5.1.17
   H(+) + ATP + Cob(I)yrinate a,c diamide <-> adenosylcob(III)yrinate a,c-diamide + triphosphate(4-)  (intracellular)
   Genes: Syn7502_02181 or Syn7502_02610 or Syn7502_03085

56. ATP:cobinamide Cobeta-adenosyltransferase (MNXR1053_i), EC 2.5.1.17
   H(+) + cob(I)inamide + ATP <-> triphosphate(4-) + adenosylcobinamide  (intracellular)
   Genes: Syn7502_02181 or Syn7502_02610 or Syn7502_03085

57. R05221 (MNXR495_i), EC 2.7.1.156
   H(+) + ADP + adenosylcobinamide phosphate(1-) <-> ATP + adenosylcobinamide  (intracellular)
   Genes: Syn7502_02910

58. R06558 (MNXR60183_i), EC 2.7.1.156
   H(+) + GTP + adenosylcobinamide <-> H(+) + GDP(2-) + adenosylcobinamide phosphate(1-)  (intracellular)
   Genes: Syn7502_02910

59. adenosylcobyric acid:(R)-1-aminopropan-2-yl phosphate ligase (MNXR469_i), EC 6.3.1.10
   H(+) + ADP + adenosylcobinamide phosphate(1-) + phosphate <-> (R)-1-ammoniopropan-2-yl phosphate(1-) + ATP + adenosylcobyrate  (intracellular)
   Genes: Syn7502_00111

60. adenosylcobyric acid:(R)-1-aminopropan-2-ol ligase (ADP-forming) (MNXR468_i), EC 6.3.1.10
   H(+) + adenosylcobinamide + ADP + phosphate <-> (2R)-2-hydroxypropylammonium + ATP + adenosylcobyrate  (intracellular)
   Genes: Syn7502_00111

61. adenosylcobinamide amidohydrolase (MNXR494_i), EC 3.5.1.90
   H2O + adenosylcobinamide <-> (2R)-2-hydroxypropylammonium + adenosylcobyrate  (intracellular)
   Genes: Syn7502_00111

62. hydrogenobyrinic-acid-a,c-diamide:cobalt cobalt-ligase (ADP-forming) (MNXR55153_i), EC 6.6.1.2
   H2O + ATP + Co(2+) + hydrogenobyrinate a,c-diamide <-> 3 H(+) + ADP + phosphate + cob(II)yrinic acid a,c diamide(4-)  (intracellular)
   Genes: Syn7502_02004

Genes: Syn7502_03580, Syn7502_02516, Syn7502_00420, Syn7502_03308, Syn7502_02676, Syn7502_01650, Syn7502_00698, Syn7502_00235, Syn7502_02381, Syn7502_02382, Syn7502_01296, Syn7502_00924, Syn7502_00087, Syn7502_03500, Syn7502_00688, Syn7502_01826, Syn7502_02314, Syn7502_00079, Syn7502_00760, Syn7502_00499, Syn7502_00713, Syn7502_02036, Syn7502_00343, Syn7502_00136, Syn7502_01746, Syn7502_02114, Syn7502_00518, Syn7502_01928, Syn7502_02230, Syn7502_00462, Syn7502_01376, Syn7502_02115, Syn7502_00505, Syn7502_02004, Syn7502_02181, Syn7502_02610, Syn7502_03085, Syn7502_03314, Syn7502_02910, Syn7502_03319, Syn7502_00923, Syn7502_00111, Syn7502_02229, Syn7502_01932, Syn7502_00363, Syn7502_00422, Syn7502_00552